A KEGG organism pathway
Organism: Providencia vermicola (Prokaryotes > Bacteria > Enterobacteria > Providencia)
Genes are placed on KEGG's reference pathway by orthology. The organism may not use every step.

[Reaction sequence 1]
Step 1: D-Fructose 6-phosphate => D-Glucosamine 6-phosphate. L-Glutamine + D-Fructose 6-phosphate <=> L-Glutamate + D-Glucosamine 6-phosphate (R00768, EC 2.6.1.16). Catalysed by glutamine---fructose-6-phosphate transaminase (isomerizing): glmS (G3341_00120).
Step 2: D-Glucosamine 6-phosphate => alpha-D-Glucosamine 1-phosphate. alpha-D-Glucosamine 1-phosphate <=> D-Glucosamine 6-phosphate (R02060, EC 5.4.2.10). Catalysed by phosphoglucosamine mutase: glmM (G3341_17755).
Step 3: alpha-D-Glucosamine 1-phosphate => N-Acetyl-alpha-D-glucosamine 1-phosphate. Acetyl-CoA + alpha-D-Glucosamine 1-phosphate <=> CoA + N-Acetyl-alpha-D-glucosamine 1-phosphate (R05332, EC 2.3.1.157). Catalysed by bifunctional UDP-N-acetylglucosamine pyrophosphorylase / glucosamine-1-phosphate N-acetyltransferase: glmU (G3341_00125).
Step 4: N-Acetyl-alpha-D-glucosamine 1-phosphate => UDP-N-acetyl-alpha-D-glucosamine. UTP + N-Acetyl-alpha-D-glucosamine 1-phosphate <=> Diphosphate + UDP-N-acetyl-alpha-D-glucosamine (R00416, EC 2.7.7.23). Catalysed by bifunctional UDP-N-acetylglucosamine pyrophosphorylase / glucosamine-1-phosphate N-acetyltransferase: glmU.
Step 5: UDP-N-acetyl-alpha-D-glucosamine => UDP-N-acetyl-3-(1-carboxyvinyl)-D-glucosamine. Phosphoenolpyruvate + UDP-N-acetyl-alpha-D-glucosamine <=> UDP-N-acetyl-3-(1-carboxyvinyl)-D-glucosamine + Orthophosphate (R00660, EC 2.5.1.7). Catalysed by UDP-N-acetylglucosamine 1-carboxyvinyltransferase: murA (G3341_16500).
Step 6: UDP-N-acetyl-3-(1-carboxyvinyl)-D-glucosamine => UDP-N-acetylmuramate. UDP-N-acetylmuramate + NAD+ <=> UDP-N-acetyl-3-(1-carboxyvinyl)-D-glucosamine + NADH + H+ (R03191, EC 1.3.1.98). Catalysed by UDP-N-acetylmuramate dehydrogenase: murB (G3341_18740). Alternatively: UDP-N-acetylmuramate + NADP+ <=> UDP-N-acetyl-3-(1-carboxyvinyl)-D-glucosamine + NADPH + H+ (R03192, EC 1.3.1.98). Catalysed by UDP-N-acetylmuramate dehydrogenase: murB.

[Reaction sequence 2]
Step 1: Sedoheptulose 7-phosphate <=> D-glycero-beta-D-manno-Heptose 7-phosphate (R05645, EC 5.3.1.28). Catalysed by D-sedoheptulose 7-phosphate isomerase: lpcA (G3341_04240).
Step 2: D-glycero-beta-D-manno-Heptose 7-phosphate => D-glycero-beta-D-manno-Heptose 1,7-bisphosphate. ATP + D-glycero-beta-D-manno-Heptose 7-phosphate <=> ADP + D-glycero-beta-D-manno-Heptose 1,7-bisphosphate (R05646, EC 2.7.1.167). Catalysed by D-beta-D-heptose 7-phosphate kinase / D-beta-D-heptose 1-phosphate adenosyltransferase: hldE (G3341_15935).
Step 3: D-glycero-beta-D-manno-Heptose 1,7-bisphosphate => D-glycero-beta-D-manno-Heptose 1-phosphate. D-glycero-beta-D-manno-Heptose 1,7-bisphosphate + H2O <=> D-glycero-beta-D-manno-Heptose 1-phosphate + Orthophosphate (R05647, EC 3.1.3.82). Catalysed by D-glycero-D-manno-heptose 1,7-bisphosphate phosphatase: gmhB (G3341_15435).
Step 4: D-glycero-beta-D-manno-Heptose 1-phosphate => ADP-D-glycero-beta-D-manno-heptose. ATP + D-glycero-beta-D-manno-Heptose 1-phosphate <=> Diphosphate + ADP-D-glycero-beta-D-manno-heptose (R05644, EC 2.7.7.70). Catalysed by D-beta-D-heptose 7-phosphate kinase / D-beta-D-heptose 1-phosphate adenosyltransferase: hldE.
Step 5: ADP-D-glycero-beta-D-manno-heptose <=> ADP-L-glycero-beta-D-manno-heptose (R05176, EC 5.1.3.20). Catalysed by ADP-L-glycero-D-manno-heptose 6-epimerase: rfaD (G3341_19180).

[Reaction sequence 3]
Step 1: D-Ribulose 5-phosphate => D-Arabinose 5-phosphate. D-Arabinose 5-phosphate <=> D-Ribulose 5-phosphate (R01530, EC 5.3.1.13). Catalysed by arabinose-5-phosphate isomerase: kdsD (G3341_16535).
Step 2: D-Arabinose 5-phosphate => 3-Deoxy-D-manno-octulosonate 8-phosphate. 3-Deoxy-D-manno-octulosonate 8-phosphate + Orthophosphate <=> Phosphoenolpyruvate + D-Arabinose 5-phosphate + H2O (R03254, EC 2.5.1.55). Catalysed by 2-dehydro-3-deoxyphosphooctonate aldolase (KDO 8-P synthase): kdsA (G3341_11230).
Step 3: 3-Deoxy-D-manno-octulosonate 8-phosphate => 3-Deoxy-D-manno-octulosonate. 3-Deoxy-D-manno-octulosonate 8-phosphate + H2O <=> 3-Deoxy-D-manno-octulosonate + Orthophosphate (R03350, EC 3.1.3.45). Catalysed by 3-deoxy-D-manno-octulosonate 8-phosphate phosphatase (KDO 8-P phosphatase): kdsC (G3341_16540).
Step 4: 3-Deoxy-D-manno-octulosonate => CMP-3-deoxy-D-manno-octulosonate. CTP + 3-Deoxy-D-manno-octulosonate <=> Diphosphate + CMP-3-deoxy-D-manno-octulosonate (R03351, EC 2.7.7.38). Catalysed by 3-deoxy-manno-octulosonate cytidylyltransferase (CMP-KDO synthetase): kdsB (G3341_14120).

[Reaction sequence 4]
Step 1: UDP-glucose => UDP-glucuronate. UDP-glucose + H2O + 2 NAD+ <=> UDP-glucuronate + 2 NADH + 2 H+ (R00286, EC 1.1.1.22). Catalysed by UDPglucose 6-dehydrogenase: G3341_19350.
Step 2: UDP-glucuronate => UDP-L-Ara4O. UDP-glucuronate + NAD+ <=> UDP-L-Ara4O + CO2 + NADH + H+ (R07658, EC 1.1.1.305). Catalysed by UDP-4-amino-4-deoxy-L-arabinose formyltransferase / UDP-glucuronic acid dehydrogenase (UDP-4-keto-hexauronic acid decarboxylating): arnA (G3341_11935).
Step 3: UDP-L-Ara4O => UDP-L-Ara4N. UDP-L-Ara4O + L-Glutamate <=> UDP-L-Ara4N + 2-Oxoglutarate (R07659, EC 2.6.1.87). Catalysed by UDP-4-amino-4-deoxy-L-arabinose-oxoglutarate aminotransferase: arnB (G3341_11945).
Step 4: UDP-L-Ara4N => UDP-L-Ara4FN. 10-Formyltetrahydrofolate + UDP-L-Ara4N <=> Tetrahydrofolate + UDP-L-Ara4FN (R07660, EC 2.1.2.13). Catalysed by UDP-4-amino-4-deoxy-L-arabinose formyltransferase / UDP-glucuronic acid dehydrogenase (UDP-4-keto-hexauronic acid decarboxylating): arnA.
Step 5: UDP-L-Ara4FN => Undecaprenyl phosphate alpha-L-Ara4FN. UDP-L-Ara4FN + di-trans,poly-cis-Undecaprenyl phosphate <=> Undecaprenyl phosphate alpha-L-Ara4FN + UDP (R07661, EC 2.4.2.53). Catalysed by undecaprenyl-phosphate 4-deoxy-4-formamido-L-arabinose transferase: arnC (G3341_11940).
Step 6: Undecaprenyl phosphate alpha-L-Ara4FN => Undecaprenyl phosphate alpha-L-Ara4N. Undecaprenyl phosphate alpha-L-Ara4FN + H2O <=> Undecaprenyl phosphate alpha-L-Ara4N + Formate (R07662, EC 3.5.1.-). Catalysed by undecaprenyl phosphate-alpha-L-ara4FN deformylase: G3341_11930.

[Reaction sequence 5]
Step 1: D-Glucose 1-phosphate => dTDP-glucose. dTTP + D-Glucose 1-phosphate <=> Diphosphate + dTDP-glucose (R02328, EC 2.7.7.24). Catalysed by glucose-1-phosphate thymidylyltransferase: rfbA (G3341_18340).
Step 2: dTDP-glucose => dTDP-4-oxo-6-deoxy-D-glucose. dTDP-glucose <=> dTDP-4-oxo-6-deoxy-D-glucose + H2O (R06513, EC 4.2.1.46). Catalysed by dTDP-glucose 4,6-dehydratase: rffG (G3341_18345).
Step 3: dTDP-4-oxo-6-deoxy-D-glucose => dTDP-4-amino-4,6-dideoxy-D-galactose. dTDP-4-amino-4,6-dideoxy-D-galactose + 2-Oxoglutarate <=> dTDP-4-oxo-6-deoxy-D-glucose + L-Glutamate (R04438, EC 2.6.1.59). Catalysed by dTDP-4-amino-4,6-dideoxygalactose transaminase: rffA (G3341_18330).
Step 4: dTDP-4-amino-4,6-dideoxy-D-galactose => dTDP-4-acetamido-4,6-dideoxy-alpha-D-galactose. Acetyl-CoA + dTDP-4-amino-4,6-dideoxy-D-galactose <=> CoA + dTDP-4-acetamido-4,6-dideoxy-alpha-D-galactose (R10142, EC 2.3.1.210). Catalysed by dTDP-4-amino-4,6-dideoxy-D-galactose acyltransferase: rffC (G3341_18335).

[Reaction sequence 6]
Step 1: alpha-D-Glucose => alpha-D-Glucose 6-phosphate. Polyphosphate + alpha-D-Glucose <=> Polyphosphate + alpha-D-Glucose 6-phosphate (R02189, EC 2.7.1.63). Catalysed by polyphosphate glucokinase: G3341_00880.
Step 2: alpha-D-Glucose 6-phosphate => D-Glucose 1-phosphate. D-Glucose 1-phosphate <=> alpha-D-Glucose 6-phosphate (R00959, EC 5.4.2.2). Catalysed by phosphoglucomutase: pgm (G3341_14175).
Step 3: D-Glucose 1-phosphate => UDP-glucose. UTP + D-Glucose 1-phosphate <=> Diphosphate + UDP-glucose (R00289, EC 2.7.7.9). Catalysed by UTP--glucose-1-phosphate uridylyltransferase: galU (G3341_03830), galU (G3341_09825).

[Reaction sequence 7]
Step 1: alpha-D-Galactose => alpha-D-Galactose 1-phosphate. ATP + alpha-D-Galactose <=> ADP + alpha-D-Galactose 1-phosphate (R01092, EC 2.7.1.6). Catalysed by galactokinase: galK (G3341_06730).
Step 2: alpha-D-Galactose 1-phosphate => UDP-alpha-D-galactose. UDP-glucose + alpha-D-Galactose 1-phosphate <=> D-Glucose 1-phosphate + UDP-alpha-D-galactose (R00955, EC 2.7.7.12). Catalysed by UDPglucose--hexose-1-phosphate uridylyltransferase: G3341_06725.

[Reaction sequence 8]
Step 1: UDP-N-acetyl-alpha-D-glucosamine <=> UDP-N-acetyl-D-mannosamine (R00420, EC 5.1.3.14). Catalysed by UDP-N-acetylglucosamine 2-epimerase (non-hydrolysing): wecB (G3341_18355).
Step 2: UDP-N-acetyl-D-mannosamine => UDP-N-acetyl-D-mannosaminouronate. UDP-N-acetyl-D-mannosamine + 2 NAD+ + H2O <=> UDP-N-acetyl-D-mannosaminouronate + 2 NADH + 2 H+ (R03317, EC 1.1.1.336). Catalysed by UDP-N-acetyl-D-mannosaminuronic acid dehydrogenase: wecC (G3341_18350).

[Reaction sequence 9 (genes listed for only part of it)]
Step 1: UDP-N-acetyl-alpha-D-glucosamine => UDP-N-acetyl-2-amino-2-deoxy-D-glucuronate. UDP-N-acetyl-alpha-D-glucosamine + 2 NAD+ + H2O <=> UDP-N-acetyl-2-amino-2-deoxy-D-glucuronate + 2 NADH + 2 H+ (R00421, EC 1.1.1.136). Catalysed by UDP-N-acetyl-D-glucosamine dehydrogenase: G3341_19060.
Step 2: UDP-N-acetyl-2-amino-2-deoxy-D-glucuronate => UDP-2-acetamido-2-deoxy-alpha-D-ribo-hex-3-uluronate. UDP-N-acetyl-2-amino-2-deoxy-D-glucuronate + NAD+ <=> UDP-2-acetamido-2-deoxy-alpha-D-ribo-hex-3-uluronate + NADH + H+ (R10140, EC 1.1.1.335). Catalysed by UDP-N-acetyl-2-amino-2-deoxyglucuronate dehydrogenase: G3341_19065.
Step 3: UDP-2-acetamido-2-deoxy-alpha-D-ribo-hex-3-uluronate => UDP-2-acetamido-3-amino-2,3-dideoxy-alpha-D-glucuronate. UDP-2-acetamido-2-deoxy-alpha-D-ribo-hex-3-uluronate + L-Glutamate <=> UDP-2-acetamido-3-amino-2,3-dideoxy-alpha-D-glucuronate + 2-Oxoglutarate (R10141, EC 2.6.1.98). Catalysed by UDP-2-acetamido-2-deoxy-ribo-hexuluronate aminotransferase: G3341_19075.
Step 4: UDP-2-acetamido-3-amino-2,3-dideoxy-alpha-D-glucuronate => UDP-2,3-diacetamido-2,3-dideoxy-alpha-D-glucuronate. Acetyl-CoA + UDP-2-acetamido-3-amino-2,3-dideoxy-alpha-D-glucuronate <=> CoA + UDP-2,3-diacetamido-2,3-dideoxy-alpha-D-glucuronate (R10100, EC 2.3.1.201). Catalysed by UDP-2-acetamido-3-amino-2,3-dideoxy-glucuronate N-acetyltransferase: G3341_19070.
Step 5: UDP-2,3-diacetamido-2,3-dideoxy-alpha-D-glucuronate => UDP-2,3-diacetamido-2,3-dideoxy-alpha-D-mannuronate. Reaction R09600. No gene is listed for this step.

[Reaction sequence 10 (genes listed for only part of it)]
Step 1: Sedoheptulose 7-phosphate <=> D-glycero-alpha-D-manno-Heptose 7-phosphate (R09769, EC 5.3.1.28). Catalysed by D-sedoheptulose 7-phosphate isomerase: lpcA.
Step 2: D-glycero-alpha-D-manno-Heptose 7-phosphate => D-glycero-alpha-D-manno-Heptose 1,7-bisphosphate. Reaction R09770. No gene is listed for this step.
Step 3: D-glycero-alpha-D-manno-Heptose 1,7-bisphosphate => D-glycero-alpha-D-manno-Heptose 1-phosphate. D-glycero-alpha-D-manno-Heptose 1,7-bisphosphate + H2O <=> D-glycero-alpha-D-manno-Heptose 1-phosphate + Orthophosphate (R09771, EC 3.1.3.83). Catalysed by D-glycero-D-manno-heptose 1,7-bisphosphate phosphatase: gmhB.
Step 4: D-glycero-alpha-D-manno-Heptose 1-phosphate => GDP-D-glycero-alpha-D-manno-heptose. Reaction R09772. No gene is listed for this step.

[Further reactions]
- D-Fructose 6-phosphate <=> D-Mannose 6-phosphate. D-Mannose 6-phosphate <=> D-Fructose 6-phosphate (R00772, EC 5.3.1.8). Catalysed by mannose-6-phosphate isomerase: manA (G3341_10140).
- 1,6-Anhydro-N-acetyl-beta-muramate => N-Acetylmuramic acid 6-phosphate. ATP + 1,6-Anhydro-N-acetyl-beta-muramate + H2O <=> ADP + N-Acetylmuramic acid 6-phosphate (R12755, EC 2.7.1.170). Catalysed by anhydro-N-acetylmuramic acid kinase: anmK (G3341_11680).
- UDP-glucuronate <=> UDP-D-galacturonate (R01385, EC 5.1.3.6). Catalysed by UDP-glucuronate 4-epimerase: G3341_19355.
- UDP-glucose <=> UDP-alpha-D-galactose (R00291, EC 5.1.3.2). Catalysed by UDP-glucose 4-epimerase: galE (G3341_06720), galE (G3341_19120).
- D-Glucose 1-phosphate => ADP-glucose. ATP + D-Glucose 1-phosphate <=> Diphosphate + ADP-glucose (R00948, EC 2.7.7.27). Catalysed by glucose-1-phosphate adenylyltransferase: glgC (G3341_05645).
- alpha-D-Glucose 6-phosphate <=> D-Fructose 6-phosphate (R13199, EC 5.3.1.9). Catalysed by glucose-6-phosphate isomerase: pgi (G3341_01935).
- D-Fructose => D-Fructose 6-phosphate. ATP + D-Fructose <=> ADP + D-Fructose 6-phosphate (R00760, EC 2.7.1.4). Catalysed by fructokinase: mak (G3341_03290), G3341_04860.

This pathway is Biosynthesis of nucleotide sugars - Providencia vermicola.
KEGG pathway pvc01250
Class: Pathway map

[Modules complete in this genome]
- CMP-KDO biosynthesis, ribulose-5P => CMP-KDO (M00063)
- ADP-LDmanHep biosynthesis, sedoheptulose-7P => ADP-LDmanHep (M00064)
- UDP-Glc biosynthesis, Glc => UDP-Glc (M00549)
- Und-P-alpha-L-Ara4N biosynthesis, UDP-Glc => UDP-L-Ara4FN => Und-P-alpha-L-Ara4N (M00761)
- UDP-Gal biosynthesis, Gal => UDP-Gal (M00554)
- UDP-GlcNAc biosynthesis, prokaryotes, Fru-6P => UDP-GlcNAc (M00909)
- UDP-MurNAc biosynthesis, Fru-6P => UDP-MurNAc (M00995)
- UDP-GlcA/GalA biosynthesis, UDP-Glc => UDP-GlcA => UDP-GalA (M00999)
- UDP-ManNAcA biosynthesis, UDP-GlcNAc => UDP-ManNAcA (M01014)
- dTDP-D-Fuc4NAc biosynthesis, Glc-1P => dTDP-D-Fuc4NAc (M01025)
